One subsystem of 1261070.4 (emmamglass/bacterialvaginosis_interactions), a genome-scale metabolic model of Gardnerella vaginalis JCP8481B: 11 reactions and 7 genes.
The model file names no subsystems; reactions are grouped by the subsystem or pathway that their identifiers have in BiGG, VMH, KEGG or MetaCyc, so a group may be only a fragment of its pathway.
Identifiers like roa:Pd630_LPD03332 are KEGG genes, often of other species, which seem to stand in for this genome's matching genes.

1. Aminodeoxychorismate Synthase, EC 2.6.1.85
   L-Glutamine + Chorismate <-> ADC + L-Glutamate  (cytosol)
   Genes: roa:Pd630_LPD03332

2. 7,8-dihydrofolate synthetase, EC 6.3.2.12, 6.3.2.17
   ATP + L-Glutamate + Dihydropteroate -> ADP + Phosphate + H+ + Dihydrofolate  (cytosol)
   Genes: gva:HMPREF0424_0464

3. Dihydroneopterin Aldolase, EC 4.1.2.25
   Dihydroneopterin <-> Glycolaldehyde + 6-hydroxymethyl dihydropterin  (cytosol)
   Genes: gvg:HMPREF0421_20443

4. 2-Amino-4-hydroxy-6-hydroxymethyl-7,8-dihydropteridine:4-, EC 2.5.1.15
   6-hydroxymethyl dihydropterin + ABEE <-> H2O + Dihydropteroate  (cytosol)
   Genes: gva:HMPREF0424_0665

5. 2-amino-4-hydroxy-6-hydroxymethyldihydropteridine diphosphokinase, EC 2.7.6.3
   ATP + 6-hydroxymethyl dihydropterin <-> AMP + 2 H+ + 2-Amino-4-hydroxy-6-hydroxymethyl-7-8-dihydropteridinediphosphate  (cytosol)
   Genes: gvg:HMPREF0421_20443 or gva:HMPREF0424_0664

6. (2-amino-4-hydroxy-7,8-dihydropteridin-6-yl)methyl-diphosphate:4-aminobenzoate 2-amino-4-hydroxydihydropteridine-6-methenyltransferase, EC 2.5.1.15
   ABEE + 2-Amino-4-hydroxy-6-hydroxymethyl-7-8-dihydropteridinediphosphate -> Dihydropteroate + PPi  (cytosol)
   Genes: gva:HMPREF0424_0665

7. Molybdenum Cofactor Biosynthesis Protein 1, EC 4.1.99.18
   H2O + GTP -> 8-amino-2,12,12-trihydroxy-4,4a,5a,6,9,10,11,11a,12,12a-decahydro-[1,3,2]dioxaphosphinino[4',5':5,6]pyrano[3,2-g]pteridine 2-oxide + PPi + H+  (cytosol)
   Genes: mtuh:I917_06110

8. Gtp 8,9-Hydrolase, EC 3.5.4.16
   H2O + GTP -> Formamidopyrimidine nucleoside triphosphate + H+  (cytosol)
   Genes: fhw:RN87_10640

9. Formamidopyrimidine Nucleoside Triphosphate Amidohydrolase, EC 3.5.4.16
   H2O + Formamidopyrimidine nucleoside triphosphate <-> 2,5-Diaminopyrimidine nucleoside triphosphate + Formate + H+  (cytosol)
   Genes: fhw:RN87_10640

10. 2,5-Diaminopyrimidine Nucleoside Triphosphate Mutase, EC 3.5.4.16
   2,5-Diaminopyrimidine nucleoside triphosphate <-> 2,5-Diamino-6-(5'-triphosphoryl-3',4'-trihydroxy-2'-oxopentyl)- amino-4-oxopyrimidine  (cytosol)
   Genes: fhw:RN87_10640

11. 2-Amino-4-Hydroxy-6-(Erythro-1,2,3-Trihydroxypropyl) Dihydropteridine Triphosphate Hydrolase, EC 3.5.4.16
   2,5-Diamino-6-(5'-triphosphoryl-3',4'-trihydroxy-2'-oxopentyl)- amino-4-oxopyrimidine -> 7,8-Dihydroneopterin 3'-triphosphate + H2O  (cytosol)
   Genes: fhw:RN87_10640

Genes: roa:Pd630_LPD03332, gva:HMPREF0424_0665, gva:HMPREF0424_0464, gvg:HMPREF0421_20443, gva:HMPREF0424_0664, mtuh:I917_06110, fhw:RN87_10640

Subsystem: Folate biosynthesis